199.248 (emmamglass/ProbioticsAndWomensHealth), a genome-scale metabolic model of Campylobacter concisus: subsystems with one or two reactions
The model file names no subsystems; reactions are grouped by the subsystem or pathway that their identifiers have in BiGG, VMH, KEGG or MetaCyc, so a group may be only a fragment of its pathway.
Gene identifiers with a prefix, such as fcn:FN3523_0610, appear to be sequence matches in KEGG and can belong to other species.

1. 6-thioinosine 5'-monophosphate:NAD+ oxidoreductase, EC 1.1.1.205
   H2O + NAD + 6-Thioinosine 5'-monophosphate <-> 6-Thioxanthine 5'-monophosphate + NADH + H+  (cytosol)
   Genes: fcn:FN3523_0610 or ccoc:CCON33237_0419
2. 6-Thioxanthine 5'-Monophosphate:L-Glutamine Amido-Ligase (Amp-Forming), EC 6.3.5.2
   H2O + ATP + L-Glutamine + 6-Thioxanthine 5'-monophosphate <-> 6-Thioguanosine monophosphate + PPi + AMP + L-Glutamate + 3 H+  (cytosol)
   Genes: ccoc:CCON33237_1417
Subsystem: Drug metabolism - other enzymes

1. Glu-Trna(Gln):L-Glutamine Amido-Ligase(Adp-Forming), EC 6.3.5.7
   L-Glutamine + Glu-tRNA(Gln) + H2O + ATP <-> L-Glutamate + Gln-tRNA(Gln) + ADP + Phosphate + H+  (cytosol)
   Genes: ccoc:CCON33237_0418 or ccoc:CCON33237_1034 or ccoc:CCON33237_1552
2. Asp-tRNA(Asn):L-glutamine amido-ligase (ADP-forming), EC 6.3.5.6
   Asn-tRNA(Asn) + ADP + Phosphate + L-Glutamate + 2 H+ <-> Asp-tRNA(Asn) + H2O + ATP + L-Glutamine  (cytosol)
   Genes: ccoc:CCON33237_0418 or ccoc:CCON33237_1034 or ccoc:CCON33237_1552
Subsystem: Aminoacyl-tRNA biosynthesis

1. rxn04476
   dTDP-3-amino-2,3,6-trideoxy-D-threo-hexopyranos-4-ulose + S-Adenosyl-L-methionine -> dTDP-3-amino-2,3,6-trideoxy-C-methyl-D-erythro-hexopyranos-4-ulose + S-Adenosyl-homocysteine + H+  (cytosol)
   Genes: ahm:TL08_05820
Subsystem: Biosynthesis of vancomycin group antibiotics

1. Sucrose Alpha-Glucohydrolase, EC 3.2.1.10, 3.2.1.20, 3.2.1.26
   Sucrose + H2O <-> D-Fructose + ALPHA-D-GLUCOSE  (cytosol)
   Genes: lan:Lacal_0669
2. 4-epimerase, EC 5.1.3.2
   UDP-glucose <-> UDP-galactose  (cytosol)
   Genes: ccoc:CCON33237_1476
Subsystem: Galactose metabolism

1. ATP:molybdopterin adenylyltransferase, EC 2.7.7.75
   Molybdopterin + ATP <-> 5'-O-{[({[(5aR,8R,9aR)-2-amino-4-oxo-6-sulfanyl-7-sulfido-3,5,5a,8,9a,10-hexahydro-4H-pyrano[3,2-g]pteridin-8-yl]methoxy}phosphinato)oxy]phosphinato}adenosine + PPi  (cytosol)
   Genes: ccoc:CCON33237_0906
2. Adenylyl-Molybdopterin:Molybdate Molybdate Transferase (Amp-Forming), EC 2.10.1.1
   Molybdate + 5'-O-{[({[(5aR,8R,9aR)-2-amino-4-oxo-6-sulfanyl-7-sulfido-3,5,5a,8,9a,10-hexahydro-4H-pyrano[3,2-g]pteridin-8-yl]methoxy}phosphinato)oxy]phosphinato}adenosine + H+ <-> Mo-molybdopterin + H2O + AMP  (cytosol)
   Genes: iva:Isova_2221 or ccoc:CCON33237_0921 or vfm:VFMJ11_1490 or aai:AARI_04680 or ccoc:CCON33237_0338
Subsystem: molybdenum cofactor biosynthesis

1. Cmp-3-Deoxy-D-Manno-Oct-2-Ulosonate:(Kdo)2-Lipid Iva 3-Deoxy-D-Manno-Oct-2-Ulosonate Transferase [(2->8) Glycosidic Bond-Forming], EC 2.4.99.14
   CMP-KDO + kdo2-lipid iva <-> Kdo3-lipid IVA + CMP + H+  (cytosol)
   Genes: ccoc:CCON33237_0887 or gal:A0U94_04035 or hor:Hore_18890 or hhl:Halha_2401
Subsystem: Kdo transfer to lipid IVA III (Chlamydia)

1. Acetate Kinase (Ec:2.7.2.1), EC 2.7.2.15
   ATP + Acetate <-> Acetylphosphate + ADP  (cytosol)
   Genes: ccoc:CCON33237_1014
2. Acetyl-Coa:Phosphate Acetyltransferase, EC 2.3.1.8
   Phosphate + Acetyl-CoA <-> CoA + Acetylphosphate  (cytosol)
   Genes: ccoc:CCON33237_1013
Subsystem: Taurine and hypotaurine metabolism

1. 5-fluoromuconolactone lactonohydrolase, EC 3.1.1.45
   5-Fluoromuconolactone + H2O <-> F- + 2 H+ + Maleylacetate  (cytosol)
   Genes: llu:AKJ09_01258 or xba:C7S18_18470
2. 4-fluoromuconolactone lactonohydrolase, EC 3.1.1.45
   4-Fluoromuconolactone + H2O <-> 2 H+ + F- + Maleylacetate  (cytosol)
   Genes: llu:AKJ09_01258 or xba:C7S18_18470
Subsystem: Fluorobenzoate degradation

1. Dienelactone Hydrolase, EC 3.1.1.45
   2-Chloro-5-methyl-cis-dienelactone + H2O <-> 2-Chloro-5-methylmaleylacetate + H+  (cytosol)
   Genes: llu:AKJ09_01258 or xba:C7S18_18470
2. Dienelactone Hydrolase, EC 3.1.1.45
   3-Chloro-2-methylmaleylacetate + H+ -> 3-Chloro-2-methyldienelactone + H2O  (cytosol)
   Genes: llu:AKJ09_01258 or xba:C7S18_18470
Subsystem: Toluene degradation

1. D-Arabinose-5-Phosphate Aldose-Ketose-Isomerase, EC 5.3.1.13
   D-Ribulose5-phosphate <-> D-Arabinose5-phosphate  (cytosol)
   Genes: ccoc:CCON33237_1824
Subsystem: superpathway of (Kdo)2-lipid A biosynthesis

1. 4-Carboxymuconolactone carboxy-lyase, EC 4.1.1.44
   4-Carboxymuconolactone + H+ -> 3-oxoadipate-enol-lactone + CO2  (cytosol)
   Genes: ccoc:CCON33237_0099
2. 4-oxalocrotonate tautomerase, EC 5.3.2.-, 5.3.2.6
   2-Hydroxymuconate <-> 4-Oxalocrotonate  (cytosol)
   Genes: ccoc:CCON33237_0276 or cco:CCC13826_0857
Subsystem: Benzoate degradation

1. Carbonic acid hydro-lyase, EC 4.2.1.1
   H+ + H2CO3 <-> H2O + CO2  (cytosol)
   Genes: shi:Shel_09780 or ccoc:CCON33237_1774
Subsystem: cyanate degradation

1. D-Arginine:2-oxoglutarate aminotransferase, EC 2.6.1.21
   D-Arginine + 2-Oxo acid <-> 2-Oxo-5-guanidinopentanoate + D-Amino acid  (cytosol)
   Genes: ccoc:CCON33237_0773
2. D-Ornithine:2-oxoglutarate aminotransferase, EC 2.6.1.21
   D-Ornithine + 2-Oxo acid <-> 2-Oxo-5-aminovalerate + D-Amino acid  (cytosol)
   Genes: ccoc:CCON33237_0773
Subsystem: D-Arginine and D-ornithine metabolism

1. D-Lysine:2-oxocarboxylate aminotransferase, EC 2.6.1.21
   D-Lysine + 2-Oxo acid <-> 2-Oxo-6-aminocaproate + D-Amino acid  (cytosol)
   Genes: ccoc:CCON33237_0773
Subsystem: Lysine degradation

1. rxn07573, EC 1.1.1.-
   3-Oxostearoyl-CoA + NADPH + H+ <-> 3-Hydroxystearoyl-CoA + NADP  (cytosol)
   Genes: ccoc:CCON33237_0402 or ccoc:CCON33237_1571 or pmx:PERMA_1399 or ccol:BN865_08040c
Subsystem: Biosynthesis of unsaturated fatty acids

1. Biotin:CoA ligase (AMP-forming), EC 6.2.1.11, 6.3.4.10, 6.3.4.11
   BIOT + ATP -> Biotinyl-5-AMP + PPi  (cytosol)
   Genes: ccoc:CCON33237_0447
2. Biotinyl-5'-AMP:apo-[carboxylase] ligase (AMP-forming), EC 6.3.4.10, 6.3.4.11, 6.3.4.15
   Apo-[carboxylase] + Biotinyl-5-AMP <-> Holo-[carboxylase] + AMP + 2 H+  (cytosol)
   Genes: ccoc:CCON33237_0447
Subsystem: Biotin metabolism

1. Sulfatide sulfohydrolase, EC 3.1.6.1, 3.1.6.8
   Sulfatide + H2O <-> Cerebroside + Sulfate + H+  (cytosol)
   Genes: vir:X953_15095
Subsystem: Sphingolipid metabolism

1. Estrone 3-sulfate sulfohydrolase, EC 3.1.6.1, 3.1.6.2
   Estrone 3-sulfate + H2O -> Estrone + Sulfate + H+  (cytosol)
   Genes: vir:X953_15095
Subsystem: Steroid hormone biosynthesis

1. Plasmanylcholine 2-acylhydrolase, EC 3.1.1.4
   1-Radyl-2-acyl-sn-glycero-3-phosphocholine + H2O <-> Carboxylic acid + 1-Alkyl-sn-glycero-3-phosphocholine + H+  (cytosol)
   Genes: ccoc:CCON33237_1672
2. Plasmenylethanolamine 2-acylhydrolase, EC 3.1.1.4
   Plasmenylethanolamine + H2O <-> 1-Alkenylglycerophosphoethanolamine + Carboxylic acid + H+  (cytosol)
   Genes: ccoc:CCON33237_1672
Subsystem: Ether lipid metabolism

1. 1-deoxy-1-imino-D-erythrose 4-phosphate synthase, EC 2.2.1.1
   Aminofructose 6-phosphate + ribose-5-phosphate <-> Iminoerythrose 4-phosphate + Sedoheptulose7-phosphate  (cytosol)
   Genes: ccoc:CCON33237_1715
Subsystem: Biosynthesis of ansamycins

1. Transketolase, Putative, EC 2.2.1.1
   D-fructose-6-phosphate + Glyceraldehyde3-phosphate <-> D-Xylulose5-phosphate + D-Erythrose4-phosphate  (cytosol)
   Genes: ccoc:CCON33237_1715
2. Sedoheptulose 1,7-Bisphosphate D-Glyceraldehyde-3-Phosphate-Lyase, EC 4.1.2.-, 4.1.2.13
   Glycerone-phosphate + D-Erythrose4-phosphate <-> Sedoheptulose 1,7-bisphosphate  (cytosol)
   Genes: ccoc:CCON33237_1271
Subsystem: Carbon fixation in photosynthetic organisms

1. D-Chiro-Inositol:Nad+ Oxidoreductase, EC 1.1.1.18, 1.1.1.369
   (+)-chiro-inositol + NAD <-> (2R,3R,4S,5S,6R)-2,3,4,5,6-pentahydroxycyclohexanone + NADH + H+  (cytosol)
   Genes: prc:EW14_1492 or cspf:CSF_1180
Subsystem: Inositol phosphate metabolism

1. myo-Inositol:NAD+ 2-oxidoreductase, EC 1.1.1.18
   L-Inositol + NAD <-> 2-Inosose + NADH + H+  (cytosol)
   Genes: prc:EW14_1492 or cspf:CSF_1180
Subsystem: Streptomycin biosynthesis

1. phenylacrylic acid decarboxylase, EC 4.1.1.-
   4-Coumarate + H+ -> 4-Vinylphenol + CO2  (cytosol)
   Genes: ccoc:CCON33237_0918
2. rxn02415, EC 4.1.1.-
   Caffeate + H+ -> 3,4-Dihydroxystyrene + CO2  (cytosol)
   Genes: ccoc:CCON33237_0918
Subsystem: Phenylpropanoid biosynthesis

1. Udp-N-Acetyl-D-Glucosamine:Undecaprenyl-Phosphate N-Acetyl-D-Glucosamine Phosphotransferase, EC 2.7.8.33
   UDP-N-acetylglucosamine + Undecaprenylphosphate <-> Undecaprenyl diphospho N-acetyl-glucosamine + UMP  (cytosol)
   Genes: gme:Gmet_2161
Subsystem: enterobacterial common antigen biosynthesis

1. N-cyclohexylformamide hydro-lyase, EC 4.2.1.103
   N-Cyclohexylformamide + H+ <-> Cyclohexyl isocyanide + H2O  (cytosol)
   Genes: ccoc:CCON33237_1222 or svt:SVTN_31540
Subsystem: Caprolactam degradation

1. L-ascorbate 6-phosphate lactonase, EC 3.1.1.-
   L-Ascorbate 6-phosphate + H2O <-> 3-keto-L-gulonate-6-phosphate  (cytosol)
   Genes: plen:EIM92_01785
2. D-Glucuronolactone:NAD+ oxidoreductase, EC 1.2.1.3
   Glucurone + 2 H2O + NAD <-> D-Glucarate + NADH + 3 H+  (cytosol)
   Genes: ccoc:CCON33237_0809
Subsystem: Ascorbate and aldarate metabolism

1. 2-Hydroxy-5-Methyl-Cis,Cis-Muconate 2-Oxo-5-Methyl-Cis-Muconate Isomerase, EC 5.3.2.-
   2-Hydroxy-5-methyl-cis,cis-muconate <-> 2-Oxo-5-methyl-cis-muconate  (cytosol)
   Genes: ccoc:CCON33237_0276 or cco:CCC13826_0857
Subsystem: Xylene degradation

1. S-Methyl-5'-Thioadenosine Amidohydrolase, EC 3.5.4.31
   H2O + H+ + 5-Methylthioadenosine <-> 5'-Deoxy-5'-methylthioinosine + NH3  (cytosol)
   Genes: mmz:MmarC7_0735
Subsystem: S-methyl-5'-thioadenosine degradation III

1. Acrylamidase, EC 3.5.1.4
   Acrylamide + H2O -> Acrylate + NH3  (cytosol)
   Genes: lagg:B0E33_10030
2. NIT2 (NITRILASE 2), EC 3.5.5.1
   NH3 + PACT -> Benzyl cyanide + 2 H2O + H+  (cytosol)
   Genes: ccv:CCV52592_0982
Subsystem: Styrene degradation

1. 2,5-dioxopentanoate:NADP+ 5-oxidoreductase, EC 1.2.1.26, 1.2.1.3
   2,5-Dioxopentanoate + H2O + NADP <-> NADPH + 2-Oxoglutarate + 2 H+  (cytosol)
   Genes: ccoc:CCON33237_0809
2. GALU, EC 2.7.7.9
   UTP + Glucose-1-phosphate <-> PPi + UDP-glucose  (cytosol)
   Genes: cco:CCC13826_0429
Subsystem: Pentose and glucuronate interconversions

1. Aldehyde:NAD+ oxidoreductase, EC 1.2.1.3
   Perillaldehyde + H2O + NAD <-> Perillic acid + NADH + 2 H+  (cytosol)
   Genes: ccoc:CCON33237_0809
Subsystem: Limonene and pinene degradation

1. alpha-Aminopropiononitrile aminohydrolase, EC 3.5.5.1
   alpha-Aminopropiononitrile + 2 H2O + H+ <-> NH3 + D-Alanine  (cytosol)
   Genes: ccv:CCV52592_0982
2. gamma-Amino-gamma-cyanobutanoate aminohydrolase, EC 3.5.5.1
   4-Amino-4-cyanobutanoic acid + 2 H2O <-> NH3 + D-Glutamate  (cytosol)
   Genes: ccv:CCV52592_0982
Subsystem: Cyanoamino acid metabolism

1. O3-Acetyl-L-serine acetate-lyase (adding hydrogen sulfide), EC 2.5.1.47
   O-Acetyl-L-serine + Selenide <-> Selenocysteine + Acetate  (cytosol)
   Genes: cco:CCC13826_0081
Subsystem: superpathway of seleno-compound metabolism

1. GDPmannose:dolichyl-phosphate O-beta-D-mannosyltransferase, EC 2.4.1.83
   Dolichyl phosphate + H+ + GDP-mannose <-> Dolichyl phosphate D-mannose + GDP  (cytosol)
   Genes: hth:HTH_1654
Subsystem: N-Glycan biosynthesis

1. aryl-ester hydrolase, EC 3.1.1.-, 3.1.1.2
   4-Hydroxyphenylacetate + H2O <-> Acetate + Quinol  (cytosol)
Subsystem: Bisphenol degradation

1. rxn45744_c
   16 Oxidized-ferredoxins + (2S)-2,3-bis{[(3R,7R,11R)-3,7,11,15-tetramethylhexadecyl]oxy}propyl phosphate <-> 2,3-Bis-O-(geranylgeranyl)glycerol 1-phosphate + 16 Reduced-ferredoxins + 16 H+  (cytosol)
2. rxn46348_c, EC 1.3.1.101
   8 NAD(P)+ + (2S)-2,3-bis{[(3R,7R,11R)-3,7,11,15-tetramethylhexadecyl]oxy}propyl phosphate <-> 8 NADH-P-OR-NOP + 8 H+ + 2,3-Bis-O-(geranylgeranyl)glycerol 1-phosphate  (cytosol)
Subsystem: archaetidylserine and archaetidylethanolamine biosynthesis

1. Dihydrodipicolinic Acid Synthase, EC 4.2.1.52
   Pyruvate + L-Aspartate4-semialdehyde -> 2 H2O + H+ + Dihydrodipicolinate  (cytosol)
Subsystem: L-lysine biosynthesis I

1. 4-Methyl-2-Oxopentanoate:Nad+ Oxidoreductase (Coa-Mehtylpropanoylating), EC 1.2.1.25
   NAD + CoA + 4MOP <-> Isovaleryl-CoA + NADH + CO2  (cytosol)
Subsystem: L-leucine degradation I

1. rxn40099_c
   CoA + CO + 5-Methyltetrahydrofolate -> Acetyl-CoA + H+ + Tetrahydrofolate  (cytosol)
Subsystem: Carbon fixation pathways in prokaryotes

1. RXN-9458.ce
   2 Fe2+ [extracellular] <-> 2 Fe2+ [cytosol]
Subsystem: iron reduction and absorption

1. Geranyl-Diphosphate Diphosphate-Lyase [Cyclizing, (-)-Endo-Fenchol-Forming], EC 4.2.3.10
   H2O + Geranyldiphosphate <-> Fenchyl alcohol + PPi + H+  (cytosol)
Subsystem: Monoterpenoid biosynthesis

1. rxn41427_c, EC 2.8.1.m
   3 H+ + H2S + L-Aspartate4-semialdehyde + 2 Reduced-ferredoxins <-> H2O + Homocysteine + 2 Oxidized-ferredoxins  (cytosol)
Subsystem: L-methionine biosynthesis IV (archaea)

1. Trans-Rxn0-239.Cp
   Nitrate [extracellular] + Nitrite [extracellular] <-> Nitrite [cytosol] + Nitrate [cytosol]
Subsystem: nitrate reduction I (denitrification)

1. rxn42091_c
   L-2,4-Diaminobutyrate + 2 N5-formyl-N5-hydroxy-L-ornithine + 11 ATP + L-Glutamate + L-Lysine + L-Arginine + 2 L-Serine + L-Tyrosine + 2 L-Threonine <-> ferribactin + H2O + 11 PPi + 11 AMP + 22 H+  (cytosol)
2. RXN-11126
   2 N5-formyl-N5-hydroxy-L-ornithine + L-Glutamate + L-Lysine + L-Arginine + 2 L-Serine + L-Tyrosine + 2 L-Threonine + L-2,4-Diaminobutyrate <-> ferribactin + 12 H2O  (cytosol)
Subsystem: pyoverdine I biosynthesis

1. Malonyl-[Acyl-Carrier-Protein] Carboxy-Lyase, EC 2.3.1.-, 2.3.1.41, 4.1.1.-
   Malonyl-acyl-carrierprotein- <-> CO2 + Acetyl-ACP  (cytosol)
Subsystem: superpathway of fatty acid biosynthesis initiation (E. coli)

1. benzene-1,4-diol synthase, EC 3.5.4.-
   p-Aminophenol + H2O + H+ <-> NH3 + Quinol  (cytosol)
Subsystem: 4-aminophenol degradation

1. Udp-N-Acetyl-D-Mannosamine:N-Acetyl-Beta-D-Glucosaminyldiphosphoundecaprenol Beta-1,4-N-Acetylmannosaminyltransferase, EC 2.4.1.187
   Undecaprenyl diphospho N-acetyl-glucosamine + UDP-N-acetyl-D-mannosamine <-> N-Acetyl-beta-D-mannosaminyl-1,4-N-acetyl-D- glucosaminyldiphosphoundecaprenol + UDP  (cytosol)
Subsystem: poly(ribitol phosphate) wall teichoic acid biosynthesis I (B. subtilis)

1. phosphomevalonate decarboxylase
   H+ + 5-phosphomevalonate -> Isopentenyl phosphate + H2O + CO2  (cytosol)
Subsystem: mevalonate pathway II (archaea)

1. 4-Hydroxyphenylpyruvate:oxygen oxidoreductase (decarboxylating), EC 1.2.3.13
   2 p-hydroxyphenylpyruvate + O2 -> 2 4-Hydroxyphenylacetate + 2 CO2  (cytosol)
Subsystem: Tyrosine metabolism

1. RXN-7619, EC 1.14.-.-
   NADPH + O2 + Gibberellin A14 <-> NADP + CO2 + 4 H+ + Gibberellin A4  (cytosol)
Subsystem: gibberellin biosynthesis IV (Gibberella fujikuroi)

1. Farnesyl Diphosphate:Isopentenyl Diphosphate Farnesyl Cistransferase, EC 2.5.1.-
   Isopentenyldiphosphate + Farnesyldiphosphate -> trans,trans,cis-Geranylgeranyl diphosphate + PPi + H+  (cytosol)
Subsystem: rubber biosynthesis

1. NITROGENASE-RXN, EC 1.18.6.1
   16 H2O + 16 ATP + N2 + 8 Reduced-ferredoxins <-> 16 ADP + 16 Phosphate + 2 NH3 + 6 H+ + H2 + 8 Oxidized-ferredoxins  (cytosol)
Subsystem: nitrogen fixation I (ferredoxin)